AGORA2 Staphylococcus epidermidis NIH051668: Folate metabolism
Organism: Staphylococcus epidermidis NIH051668
29 reactions and 28 genes.

reaction | equation | compartment | EC | gene rule | PMID
ADCS: 4-amino-4-deoxychorismate synthase | chorismate + L-glutamine → 4-amino-4-deoxychorismate + L-glutamate | cytosol | 2.6.1.85 | 1155131.3.201_21.peg or 1155131.3.202_22.peg | -
ADCL: 4-aminobenzoate synthase | 4-amino-4-deoxychorismate → 4-Aminobenzoate + H+ + Pyruvate | cytosol | 4.1.3.38 | 1155131.3.203.peg | -
DHPS: dihydropteroate synthase | 2-Amino-4-hydroxy-6-hydroxymethyl-7,8-dihydropteridine + 4-Aminobenzoate → Dihydropteroate + H2O | cytosol | 2.5.1.15 | (HMPREF1386_RS00295 or WP_002447895.1) or WP_002456189.1 | -
DHFS: dihydrofolate synthase | ATP + Dihydropteroate + L-glutamate → ADP + 7,8-Dihydrofolate + H+ + phosphate | cytosol | 6.3.2.12 | 1155131.3.1070_11_19.peg | -
DHFOR2: dihydrofolate reductase | 7,8-Dihydrofolate + NADP+ ⇌ Folate + NADPH | cytosol | 1.5.1.3 | HMPREF1386_RS08510 | -
DHFR: Dihydrofolate Reductase | 7,8-Dihydrofolate + H+ + NADPH ⇌ NADP+ + 5,6,7,8-Tetrahydrofolate | cytosol | 1.5.1.3 | 1155131.3.856_12.peg | -
5MTHFGLUNFT: 5-Formyltetrahydrofolate:L-glutamate N-formiminotransferase | 5-formyltetrahydrofolate(2-) + L-glutamate ⇌ H+ + N-Formyl-L-glutamate + 5,6,7,8-Tetrahydrofolate | cytosol | - | HMPREF1386_RS09805 or fmt | -
FPGS_tm: TetrahydrofolateL-glutamate gamma-ligase (ADP-forming) | ATP + L-glutamate + 5,6,7,8-Tetrahydrofolate → ADP + H+ + phosphate + Tetrahydrofolyl-[Glu](2) | cytosol | 6.3.2.17 | 1155131.3.1070_11_19.peg | -
FTHFL: Formate-Tetrahydrofolate Ligase | ATP + Formate + 5,6,7,8-Tetrahydrofolate → 10-Formyltetrahydrofolate + ADP + phosphate | cytosol | 6.3.2.17 | HMPREF1386_RS07155 or EQW00_RS05655 | -
FPGS7: Folylpolyglutamate Synthetase (10Fthf) | 10-Formyltetrahydrofolate + ATP + 4 L-glutamate → 10-formyltetrahydrofolate-[Glu](5) + ADP + 3 H2O + H+ + phosphate | cytosol | 6.3.2.17 | HMPREF1386_RS07475 and HMPREF1386_RS07475 | -
MTHFC: Methenyltetrahydrofolate Cyclohydrolase | H2O + 5,10-Methenyltetrahydrofolate ⇌ 10-Formyltetrahydrofolate + H+ | cytosol | 3.5.4.9 | (EQW00_RS05655 or HMPREF1386_RS07155) or (HMPREF1386_RS10430 and HMPREF1386_RS10430) | -
GLUFORT: Glutamate formiminotransferase (EC 2.1.2.5) @ Glutamate formyltransferase | 5-Formiminotetrahydrofolate + L-glutamate ⇌ N-Formimidoyl-L-glutamate + H+ + 5,6,7,8-Tetrahydrofolate | cytosol | 2.1.2.5 | HMPREF1386_RS09805 or fmt | -
GLYCL: Glycine Cleavage System | Glycine + NAD+ + 5,6,7,8-Tetrahydrofolate → CO2 + 5,10-Methylenetetrahydrofolate + NADH + Ammonium | cytosol | 2.1.2.10 | purN or HMPREF1386_RS10385 | -
METFR: methylenetetrahydrofolate reductase NADPH2 | 5-Methyltetrahydrofolate + NADP+ ⇌ 2 H+ + 5,10-Methylenetetrahydrofolate + NADPH | cytosol | 1.5.1.20 | HMPREF1386_RS02540 | -
MTHFD: Methylenetetrahydrofolate Dehydrogenase (NADP) | 5,10-Methylenetetrahydrofolate + NADP+ ⇌ 5,10-Methenyltetrahydrofolate + NADPH | cytosol | 1.5.1.5 | HMPREF1386_RS10430 and HMPREF1386_RS10430 | -
FOMETR: aminomethyltransferase | 5-formyltetrahydrofolate(2-) + H+ ⇌ H2O + 5,10-Methenyltetrahydrofolate | cytosol | - | purN or HMPREF1386_RS10385 | -
THFHL: rxn03005 | N2-Formyl-N1-(5-phospho-D-ribosyl)glycinamide + 2 H+ + 5,6,7,8-Tetrahydrofolate ⇌ N1-(5-Phospho-D-ribosyl)glycinamide + H2O + 5,10-Methenyltetrahydrofolate | cytosol | - | HMPREF1386_RS10385 or purN | -
FOLD3: dihydropteroate synthase | 2-Amino-4-hydroxy-6-hydroxymethyl-7,8-dihydropteridine diphosphate + 4-Aminobenzoate → Dihydropteroate + Diphosphate | cytosol | 2.5.1.15 | 1155131.3.2531.peg | -
AKP1: alkaline phosphatase (Dihydroneopterin) | 7,8-dihydroneopterin 3-triphosphate(4-) + 3 H2O → Dihydroneopterin + 2 H+ + 3 phosphate | cytosol | 3.1.3.1 | uptA or WP_002484631.1 or HMPREF1386_RS04345 | -
DHNPA: dihydroneopterin aldolase | Dihydroneopterin → 2-Amino-4-hydroxy-6-hydroxymethyl-7,8-dihydropteridine + glycolaldehyde | cytosol | 4.1.2.25 | 1155131.3.2532_7.peg | -
HPPK: 2-amino-4-hydroxy-6-hydroxymethyldihydropteridine diphosphokinase | 2-Amino-4-hydroxy-6-hydroxymethyl-7,8-dihydropteridine + ATP → 2-Amino-4-hydroxy-6-hydroxymethyl-7,8-dihydropteridine diphosphate + AMP + H+ | cytosol | 2.7.6.3 | 1155131.3.2533.peg | -
DAPMDH: Meso-diaminopimelate D-dehydrogenase | meso-2,6-Diaminoheptanedioate + H2O + NADP+ ⇌ H+ + L-2-Amino-6-oxopimelate + NADPH + Ammonium | cytosol | 1.4.1.16 | 1155131.3.821.peg | -
DNTPPA: Dihydroneopterin triphosphate pyrophosphatase | 7,8-dihydroneopterin 3-triphosphate(4-) + H2O → Dihydroneopterin monophosphate + H+ + Diphosphate | cytosol | 3.6.1.- | - | -
DNMPPA: Dihydroneopterin monophosphate dephosphorylase | Dihydroneopterin monophosphate + H2O → Dihydroneopterin + phosphate | cytosol | 3.6.1.- | - | -
FTHFCL: 5-Formethyltetrahydrofolate Cyclo-Ligase | 5-formyltetrahydrofolate(2-) + ATP → ADP + 5,10-Methenyltetrahydrofolate + phosphate | cytosol | 6.3.3.2 | HMPREF1386_RS07970 or EQW00_RS06500 | -
r0120: GTP 7, 8-8, 9-Dihydrolase | GTP + H2O → Formamidopyrimidine nucleoside triphosphate | cytosol | 3.5.4.16 | HMPREF1386_RS12390 | -
r0775: Formamidopyrimidine Nucleoside Triphosphate 7, 8-8, 9-Dihydrolase | Formamidopyrimidine nucleoside triphosphate + H2O → 2,5-Diaminopyrimidine nucleoside triphosphate + Formate + H+ | cytosol | 3.5.4.16 | HMPREF1386_RS12390 | -
r0777: GTP 7, 8-8, 9-Dihydrolase | 2,5-Diaminopyrimidine nucleoside triphosphate → 2,5-Diamino-6-(5-triphosphoryl-3,4-trihydroxy-2-oxopentyl)- amino-4-oxopyrimidine | cytosol | 3.5.4.16 | HMPREF1386_RS12390 | -
r0708: 2-Amino-4-Hydroxy-6- (Erythro-1, 2, 3-Trihydroxypropyl) Dihydropteridine Triphosphate 7, 8-8, 9-Dihydrolase | 7,8-dihydroneopterin 3-triphosphate(4-) + H2O → 2,5-Diamino-6-(5-triphosphoryl-3,4-trihydroxy-2-oxopentyl)- amino-4-oxopyrimidine | cytosol | 3.5.4.16 | HMPREF1386_RS12390 | -